One subsystem of Path2Models BMID000000140716, a genome-scale metabolic model of Synechocystis sp. PCC 6803 substr. PCC-N: 2 reactions and 2 genes.
The model assigns no subsystems; reactions are grouped by the KEGG pathway of their KEGG reaction, so a group may be only a fragment of its pathway. Arrows are two-way because the pipeline did not curate directions.

1. 2,3-dihydroxybenzoate carboxy-lyase, EC 4.1.1.46
   H(+) + 2,3-dihydroxybenzoate ⇌ CO(2) + catechol  (intracellular)
   Genes: SYNPCCN_2654

2. Acylamide aminohydrolase, EC 3.5.1.13, 3.5.1.4, 3.5.5.1
   H2O + benzamide ⇌ NH4(+) + benzoate  (intracellular)
   Genes: SYNPCCN_2560

Genes: SYNPCCN_2654, SYNPCCN_2560

Subsystem: Aminobenzoate degradation